EMBL GEMs Prevotella veroralis DSM 19559 JCM 6290: Threonine and Lysine Metabolism
Organism: Prevotella veroralis DSM 19559 JCM 6290
12 reactions and 7 genes.
The model file names no subsystems; reactions are grouped by the subsystem or pathway that their identifiers have in BiGG, VMH, KEGG or MetaCyc, so a group may be only a fragment of its pathway.

1. Aspartate kinase, EC 2.7.2.4
   L-Aspartate + ATP <-> 4-Phospho-L-aspartate + ADP  (cytosol)
   Genes: WP_018911508.1

2. Aspartate-semialdehyde dehydrogenase, EC 1.2.1.11
   L-Aspartate 4-semialdehyde + NADP+ + Phosphate <-> 4-Phospho-L-aspartate + H+ + NADPH  (cytosol)
   Genes: WP_018911306.1

3. L-allo-threonine dehydrogenase, EC 1.1.1.381
   L-Allo-threonine + NADP+ <-> L-2-Amino-3-oxobutanoate + H+ + NADPH  (cytosol)
   Genes: WP_018910126.1 or WP_018910838.1

4. Homoserine dehydrogenase (NADPH), EC 1.1.1.3
   L-Homoserine + NADP+ <-> L-Aspartate 4-semialdehyde + H+ + NADPH  (cytosol)

5. Dihydrodipicolinate synthase
   L-Aspartate 4-semialdehyde + Pyruvate -> 2,3-Dihydrodipicolinate + H+ + 2 H2O  (cytosol)
   Genes: WP_018909729.1

6. Dihydrodipicolinate reductase (NADPH), EC 1.3.1.26
   2,3-Dihydrodipicolinate + H+ + NADPH -> NADP+ + 2,3,4,5-Tetrahydrodipicolinate  (cytosol)
   Genes: WP_018910854.1

7. Tetrahydrodipicolinate succinylase, EC 2.3.1.117
   H2O + Succinyl-CoA + 2,3,4,5-Tetrahydrodipicolinate -> CoA + N-Succinyl-2-L-amino-6-oxoheptanedioate  (cytosol)

8. Succinyldiaminopimelate transaminase, EC 2.6.1.17
   2-Oxoglutarate + N-Succinyl-LL-2,6-diaminoheptanedioate <-> L-Glutamate + N-Succinyl-2-L-amino-6-oxoheptanedioate  (cytosol)

9. Succinyl-diaminopimelate desuccinylase, EC 3.5.1.18
   H2O + N-Succinyl-LL-2,6-diaminoheptanedioate -> LL-2,6-Diaminoheptanedioate + Succinate  (cytosol)

10. Diaminopimelate epimerase, EC 5.1.1.7
   LL-2,6-Diaminoheptanedioate <-> Meso-2,6-Diaminoheptanedioate  (cytosol)

11. Diaminopimelate decarboxylase, EC 4.1.1.20
   Meso-2,6-Diaminoheptanedioate + H+ -> CO2 + L-Lysine  (cytosol)
   Genes: WP_018911509.1

12. Threonine synthase, EC 4.2.3.1
   H2O + O-Phospho-L-homoserine -> Phosphate + L-Threonine  (cytosol)

Genes: WP_018911306.1, WP_018911508.1, WP_018910126.1, WP_018910838.1, WP_018911509.1, WP_018910854.1, WP_018909729.1